AGORA2 Streptococcus pneumoniae GA47901: Cell wall biosynthesis
Organism: Streptococcus pneumoniae GA47901
52 reactions and 21 genes.

- N-Acetyl-beta-D-mannosaminyl-1,4-N-acetyl-D- glucosaminyldiphosphoundecaprenol + 45 CDPglycerol ⇌ 45 CMP + 45 H+ + Prenol-45n teichoic acid in the cytosol. CDP-glycerol polyglycerophosphate glycerophosphotransferase, no gene assigned.
- 45 D-alanine + 45 ATP + Prenol-45n teichoic acid → 45 AMP + 45 H2O + 45 Diphosphate + Prenol-45n teichoic acid-alanine substituted in the cytosol. D-alanine-polyphosphoribitol ligase, encoded by SPAR120_RS13550 and SPAR120_RS13560 and SPAR120_RS13555 and SPAR120_RS13565.
- Peptidoglycan polymer (n-1 subunits) + Prenol-45n teichoic acid-alanine substituted ⇌ glycerol teichoic acid (n=45), linked, D-ala substituted + Undecaprenyl phosphate in the cytosol. Teichoic acid D-alanine substituted export, no gene assigned.
- UDP-N-acetyl-alpha-D-glucosamine(2-) + Undecaprenyl phosphate → UMP + Undecaprenyl diphospho N-acetyl-glucosamine in the cytosol. UDP-N-acetylglucosamine:undecaprenylphosphate N-acetylglucosamine -1-phosphate transferase (EC 2.7.8.33), no gene assigned.
- H2O + 30 UDP-N-acetyl-D-galactosamine(2-) + 30 UDPglucose ⇌ minor teichoic acid (acetylgalactosamine glucose phosphate, n=30) + 30 UDP + 30 UMP in the cytosol. Minor teichoic acid synthesis (n=30), no gene assigned.
- UDP-N-acetylmuramoyl-L-alanyl-gamma-D-glutamyl-L-lysyl-D-alanyl-D-alanine + Undecaprenyl phosphate → Undecaprenyl-diphospho-N-acetylmuramoyl-L-alanyl-gamma-D-glutamyl-L-lysyl-D-alanyl-D-alanine + UMP in the cytosol. phospho-N-acetylmuramoyl-pentapeptide-transferase (gamma-glutamate) (EC 2.7.8.13), encoded by SPAR120_RS04850.
- Undecaprenyl-diphospho-N-acetylmuramoyl-L-alanyl-gamma-D-glutamyl-L-lysyl-D-alanyl-D-alanine + UDP-N-acetyl-alpha-D-glucosamine(2-) → H+ + Undecaprenyl-diphospho-N-acetylmuramoyl-(N-acetylglucosamine)-L-alanyl-gamma-D-glutamyl-L-lysyl-D-alanyl-D-alanine + UDP in the cytosol. UDP-N-acetylglucosamine-N-acetylmuramyl-(pentapeptide)pyrophosphoryl-undecaprenol N-acetylglucosamine transferase (EC 2.4.1.227), encoded by SPAR120_RS06500.
- ATP + Ammonium + Undecaprenyl-diphospho-N-acetylmuramoyl-(N-acetylglucosamine)-L-alanyl-gamma-D-glutamyl-L-lysyl-D-alanyl-D-alanine → ADP + H+ + phosphate + Undecaprenyl-diphospho-N-acetylmuramoyl-(N-acetylglucosamine)-L-alanyl-D-isoglutaminyl-L-lysyl-D-alanyl-D-alanine in the cytosol. glutamine synthetase (uaaGgla) (EC 6.3.1.2), encoded by SPAR120_RS05675.
- Undecaprenyl phosphate + UDP-N-acetylmuramoyl-L-alanyl-D-glutamyl-meso-2,6-diaminopimeloyl-D-alanyl-D-alanine → Undecaprenyl-diphospho-N-acetylmuramoyl-L-alanyl-D-glutamyl-meso-2,6-diaminopimeloyl-D-alanyl-D-alanine + UMP in the cytosol. phospho-N-acetylmuramoyl-pentapeptide-transferase (meso-2,6-diaminopimelate) (EC 2.7.8.13), encoded by SPAR120_RS04850.
- UDP-N-acetyl-alpha-D-glucosamine(2-) + Undecaprenyl-diphospho-N-acetylmuramoyl-L-alanyl-D-glutamyl-meso-2,6-diaminopimeloyl-D-alanyl-D-alanine → H+ + Undecaprenyl-diphospho-N-acetylmuramoyl-(N-acetylglucosamine)-L-ala-D-glu-meso-2,6-diaminopimeloyl-D-ala-D-ala + UDP in the cytosol. UDP-N-acetylglucosamine-N-acetylmuramyl-(pentapeptide)pyrophosphoryl-undecaprenol N-acetylglucosamine transferase (EC 2.4.1.227), encoded by SPAR120_RS06500.
- ATP + Ammonium + Undecaprenyl-diphospho-N-acetylmuramoyl-(N-acetylglucosamine)-L-ala-D-glu-meso-2,6-diaminopimeloyl-D-ala-D-ala → ADP + H+ + phosphate + Undecaprenyl-diphospho-N-acetylmuramoyl-(N-acetylglucosamine)-L-alanyl-D-glutaminyl-meso-2,6-diaminopimeloyl-D-alanyl-D-alanine in the cytosol. glutamine synthetase (uaagmda) (EC 6.3.1.2), encoded by SPAR120_RS05675.
- Peptidoglycan polymer (n-1 subunits) + H+ + Undecaprenyl-diphospho-N-acetylmuramoyl-(N-acetylglucosamine)-L-ala-D-glu-meso-2,6-diaminopimeloyl-D-ala-D-ala → Peptidoglycan polymer (n subunits) + CO2 + Undecaprenyl diphosphate in the cytosol. Peptidoglycan subunit synthesis, encoded by SPAR120_RS12655 or SPAR120_RS05055 or SPAR120_RS13170.
- H2O + Undecaprenyl diphosphate → H+ + phosphate + Undecaprenyl phosphate in the cytosol. undecaprenyl-diphosphatase (EC 3.6.1.27), encoded by SPAR120_RS05470.
- Peptidoglycan polymer (n-1 subunits) + Prenol-45n teichoic acid-glucose substituted ⇌ glycerol teichoic acid (n=45), linked, glucose substituted + Undecaprenyl phosphate in the cytosol. Teichoic acid glucose substituted export, no gene assigned.
- Peptidoglycan polymer (n-1 subunits) + Prenol-45n teichoic acid ⇌ glycerol teichoic acid (n=45), linked, unsubstituted + Undecaprenyl phosphate in the cytosol. Teichoic acid unsubstituted export, no gene assigned.
- Prenol-45n teichoic acid + 45 UDPglucose ⇌ 45 H+ + Prenol-45n teichoic acid-glucose substituted + 45 UDP in the cytosol. Polyglycerol-phosphate alpha-glucosyltransferase, no gene assigned.
- Acetyl-CoA + D-Glucosamine 1-phosphate → N-Acetyl-D-glucosamine 1-phosphate + CoA + H+ in the cytosol. glucosamine-1-phosphate N-acetyltransferase (EC 2.3.1.157), encoded by 760861.3.984_5_4.peg.
- ATP + Ammonium + Undecaprenyl-diphospho-N-acetylmuramoyl-(N-acetylglucosamine)-L-alanyl-D-glutamyl-L-lysyl-D-alanyl-D-alanine → ADP + H+ + phosphate + Undecaprenyl-diphospho-N-acetylmuramoyl-(N-acetylglucosamine)-L-alanyl-D-glutaminyl-L-lysyl-D-alanyl-D-alanine in the cytosol. glutamine synthetase (uaaAgld) (EC 6.3.1.2), encoded by SPAR120_RS05675.
- Glycerol 3-phosphate + fa6coa,Iso-C16:0 CoA Isohexadecanoyl-CoA ⇌ 1-hexadecanoyl-sn-glycerol 3-phosphate + CoA in the cytosol. Hexadecanoyl(palmitoyl)-glycerol-3-phosphate O-acyltransferase, encoded by SPAR120_RS03510 and SPAR120_RS07210.
- 1,2-Diisoheptadecanoyl-sn-glycerol + UDPglucose ⇌ H+ + Monoglucosyl-1,2 diisoheptadecanoylglycerol + UDP in the cytosol. isoheptadecanoyl-UDP-glucosyltransferase (monoglucosyl), no gene assigned.
- Monoglucosyl-1,2 diisoheptadecanoylglycerol + UDPglucose ⇌ Diglucosyl-1,2 diisoheptadecanoylglycerol + H+ + UDP in the cytosol. isoheptadecanoyl-UDP-glucosyltransferase (diglucosyl), no gene assigned.
- 24 CDPglycerol + Diglucosyl-1,2 diisoheptadecanoylglycerol ⇌ 24 CMP + 24 H+ + Isoheptadecanoyllipoteichoic acid (n=24), linked, unsubstituted in the cytosol. isoheptadecanoyl-lipoteichoic acid synthesis (n=24), linked, unsubstituted (EC 2.7.8.12), no gene assigned.
- Isoheptadecanoyllipoteichoic acid (n=24), linked, unsubstituted + 24 UDPglucose ⇌ 24 H+ + Isoheptadecanoyllipoteichoic acid (n=24), linked, glucose substituted + 24 UDP in the cytosol. Isoheptadecanoyl-lipoteichoic acid synthesis n=24 linked glucose substituted, no gene assigned.
- 24 D-alanine + 24 ATP + Isoheptadecanoyllipoteichoic acid (n=24), linked, unsubstituted → 24 AMP + 24 H2O + Isoheptadecanoyllipoteichoic acid (n=24), linked, D-alanine substituted + 24 Diphosphate in the cytosol. Isoheptadecanoyl-lipoteichoic acid synthesis n=24 unlinked D-alanine substituted, encoded by SPAR120_RS13550.
- Isoheptadecanoyllipoteichoic acid (n=24), linked, unsubstituted + 24 UDP-N-acetyl-alpha-D-glucosamine(2-) ⇌ 24 H+ + Isoheptadecanoyllipoteichoic acid (n=24), linked, N-acetyl-D-glucosamine + 24 UDP in the cytosol. isoheptadecanoyl-lipoteichoic acid synthesis (n=24), linked, N-acetylglucosamine substituted (EC 2.7.8.-), no gene assigned.
- D-Glucosamine 1-phosphate ⇌ D-Glucosamine 6-phosphate in the cytosol. phosphoglucosamine mutase (EC 5.4.2.10), encoded by 760861.3.1537_3.peg.
- Glycerol 3-phosphate + Stearoyl-CoA (n-C18:0CoA) → 1-octadecanoyl-sn-glycerol 3-phosphate + CoA in the cytosol. Stearoyl-glycerol-3-phosphate O-acyltransferase, encoded by SPAR120_RS07210 and SPAR120_RS03510.
- 1,2-Diacyl-sn-glycerol (dioctadecanoyl, n-C18:0) + UDPglucose → H+ + Monoglucosyl-1,2 distearoylglycerol + UDP in the cytosol. Stearoyl-UDP-glucosyltransferase monoglucosyl, no gene assigned.
- Monoglucosyl-1,2 distearoylglycerol + UDPglucose → Diglucosyl-1,2 distearoylglycerol + H+ + UDP in the cytosol. Stearoyl-UDP-glucosyltransferase diglucosyl, no gene assigned.
- 24 CDPglycerol + Diglucosyl-1,2 distearoylglycerol ⇌ 24 CMP + 24 H+ + Stearoyllipoteichoic acid (n=24), linked, unsubstituted in the cytosol. stearoyl-lipoteichoic acid synthesis (n=24), linked, unsubstituted (EC 2.7.8.12), no gene assigned.
- Stearoyllipoteichoic acid (n=24), linked, unsubstituted + 24 UDPglucose ⇌ 24 H+ + Stearoyllipoteichoic acid (n=24), linked, glucose substituted + 24 UDP in the cytosol. Stearoyl-lipoteichoic acsd synthesis n=24 linked glucose substituted, no gene assigned.
- 24 D-alanine + 24 ATP + Stearoyllipoteichoic acid (n=24), linked, unsubstituted → 24 AMP + 24 H2O + 24 Diphosphate + Stearoyllipoteichoic acid (n=24), linked, D-alanine substituted in the cytosol. Stearoyl-lipoteichoic acid synthesis n=24 unlinked D-alanine substituted, encoded by SPAR120_RS13550.
- Stearoyllipoteichoic acid (n=24), linked, unsubstituted + 24 UDP-N-acetyl-alpha-D-glucosamine(2-) ⇌ 24 H+ + Stearoyllipoteichoic acid (n=24), linked, N-acetyl-D-glucosamine + 24 UDP in the cytosol. stearoyl-lipoteichoic acid synthesis (n=24), linked, N-acetylglucosamine substituted (EC 2.7.8.-), no gene assigned.
- Glycerol 3-phosphate + Tetradecanoyl-CoA (n-C14:0CoA) ⇌ 1-tetradecanoyl-sn-glycerol 3-phosphate + CoA in the cytosol. Tetradecanoyl-CoA(myristoyl)-glycerol-3-phosphate O-acyltransferase, encoded by SPAR120_RS03510 and SPAR120_RS07210.
- dTDP-4-dehydro-6-deoxy-alpha-D-glucose(2-) → dTDP-4-dehydro-6-deoxy-L-mannose(2-) in the cytosol. DTDP-4-Dehydrorhamnose 3, 5-Epimerase (EC 5.1.3.13), encoded by SPAR120_RS05025.
- 24 CDPglycerol + Diglucosyl-1,2 dianteisoheptadecanoylglycerol ⇌ Anteisoheptadecanoyllipoteichoic acid (n=24), linked, unsubstituted + 24 CMP + 24 H+ in the cytosol. anteisoheptadecanoyl-lipoteichoic acid synthesis (n=24), linked, unsubstituted (EC 2.7.8.12), no gene assigned.
- Anteisoheptadecanoyllipoteichoic acid (n=24), linked, unsubstituted + 24 UDPglucose ⇌ Anteisoheptadecanoyllipoteichoic acid (n=24), linked, glucose substituted + 24 H+ + 24 UDP in the cytosol. Anteisoheptadecanoyl-lipoteichoic acid synthesis n=24 linked glucose substituted, no gene assigned.
- Anteisoheptadecanoyllipoteichoic acid (n=24), linked, unsubstituted + 24 D-alanine + 24 ATP → Anteisoheptadecanoyllipoteichoic acid (n=24), linked, D-alanine substituted + 24 AMP + 24 H2O + 24 Diphosphate in the cytosol. Anteisoheptadecanoyl-lipoteichoic acid synthesis n=24 unlinked D-alanine substituted, encoded by SPAR120_RS13550.
- Anteisoheptadecanoyllipoteichoic acid (n=24), linked, unsubstituted + 24 UDP-N-acetyl-alpha-D-glucosamine(2-) ⇌ Anteisoheptadecanoyllipoteichoic acid (n=24), linked, N-acetyl-D-glucosamine + 24 H+ + 24 UDP in the cytosol. anteisoheptadecanoyl-lipoteichoic acid synthesis (n=24), linked, N-acetylglucosamine substituted (EC 2.7.8.-), no gene assigned.
- 24 D-alanine + 24 ATP + Myristoyllipoteichoic acid (n=24), linked, unsubstituted → 24 AMP + 24 H2O + Myristoyllipoteichoic acid (n=24), linked, D-alanine substituted + 24 Diphosphate in the cytosol. Myristoyl-lipoteichoic acid synthesis n=24 unlinked D-alanine substituted, encoded by SPAR120_RS13550.
- 24 D-alanine + 24 ATP + Palmitoyllipoteichoic acid (n=24), linked, unsubstituted → 24 AMP + 24 H2O + Palmitoyllipoteichoic acid (n=24), linked, D-alanine substituted + 24 Diphosphate in the cytosol. Palmitoyl-lipoteichoic acid synthesis n=24 unlinked D-alanine substituted, encoded by SPAR120_RS13550.
- Anteisopentadecanoyllipoteichoic acid (n=24), linked, unsubstituted + 24 D-alanine + 24 ATP → Anteisopentadecanoyllipoteichoic acid (n=24), linked, D-alanine substituted + 24 AMP + 24 H2O + 24 Diphosphate in the cytosol. Anteisopentadecanoyl-lipoteichoic acid synthesis n=24 unlinked D-alanine substituted, encoded by SPAR120_RS13550.
- 24 D-alanine + 24 ATP + Isotetradecanoyllipoteichoic acid (n=24), linked, unsubstituted → 24 AMP + 24 H2O + Isotetradecanoyllipoteichoic acid (n=24), linked, D-alanine substituted + 24 Diphosphate in the cytosol. Isotetradecanoyl-lipoteichoic acid synthesis n=24 unlinked D-alanine substituted, encoded by SPAR120_RS13550.
- 24 D-alanine + 24 ATP + Isopentadecanoyllipoteichoic acid (n=24), linked, unsubstituted → 24 AMP + 24 H2O + Isopentadecanoyllipoteichoic acid (n=24), linked, D-alanine substituted + 24 Diphosphate in the cytosol. Isopentadecanoyl-lipoteichoic acid synthesis n=24 unlinked D-alanine substituted, encoded by SPAR120_RS13550.
- 24 D-alanine + 24 ATP + Isohexadecanoyllipoteichoic acid (n=24), linked, unsubstituted → 24 AMP + 24 H2O + Isohexadecanoyllipoteichoic acid (n=24), linked, D-alanine substituted + 24 Diphosphate in the cytosol. Isohexadecanoyl-lipoteichoic acid synthesis n=24 unlinked D-alanine substituted, encoded by SPAR120_RS13550.
- H+ + NADPH + UDP-N-acetyl-3-O-(1-carboxyvinyl)-D-glucosamine → NADP+ + UDP-N-acetylmuramate in the cytosol. UDP-N-acetylenolpyruvoylglucosamine reductase (EC 1.1.1.158), encoded by SPAR120_RS09640.
- L-alanine + ATP + UDP-N-acetylmuramate → ADP + H+ + phosphate + UDP-N-acetylmuramoyl-L-alanine in the cytosol. UDP-N-acetylmuramoyl-L-alanine synthetase (EC 6.3.2.8), encoded by SPAR120_RS10240.
- ATP + D-Glutamate + UDP-N-acetylmuramoyl-L-alanine → ADP + H+ + phosphate + UDP-N-acetylmuramoyl-L-alanyl-D-glutamate in the cytosol. UDP-N-acetylmuramoyl-L-alanyl-D-glutamate synthetase (EC 6.3.2.9), encoded by SPAR120_RS06495.
- meso-2,6-Diaminoheptanedioate + ATP + UDP-N-acetylmuramoyl-L-alanyl-D-glutamate → ADP + H+ + phosphate + UDP-N-acetylmuramoyl-L-alanyl-D-gamma-glutamyl-meso-2,6-diaminopimelate in the cytosol. UDP-N-acetylmuramoyl-L-alanyl-D-glutamyl-meso-2,6-diaminopimelate synthetase (EC 6.3.2.13), no gene assigned.
- D-Alanyl-D-alanine + ATP + UDP-N-acetylmuramoyl-L-alanyl-D-gamma-glutamyl-meso-2,6-diaminopimelate → ADP + H+ + phosphate + UDP-N-acetylmuramoyl-L-alanyl-D-glutamyl-meso-2,6-diaminopimeloyl-D-alanyl-D-alanine in the cytosol. UDP-N-acetylmuramoyl-L-alanyl-D-glutamyl-meso-2,6-diaminopimeloyl-D-alanyl-D-alanine synthetase (EC 6.3.2.15), no gene assigned.
- Farnesyl diphosphate + 8 Isopentenyl diphosphate → 8 Diphosphate + Undecaprenyl diphosphate in the cytosol. Undecaprenyl diphosphate synthase (EC 2.5.1.31), encoded by SPAR120_RS04510.
- 2-Octaprenyl-6-methoxy-1,4-benzoquinone + S-Adenosyl-L-methionine → 2-Octaprenyl-3-methyl-6-methoxy-1,4-benzoquinone + S-Adenosyl-L-homocysteine + H+ in the cytosol. URFGTT (EC 2.1.1.-), encoded by 760861.3.1555_13.peg.

Genes: SPAR120_RS13550, SPAR120_RS13560, SPAR120_RS13555, SPAR120_RS13565, 760861.3.984_5_4.peg, SPAR120_RS05675, SPAR120_RS03510, SPAR120_RS07210, SPAR120_RS04850, SPAR120_RS12655, SPAR120_RS05055, SPAR120_RS13170, 760861.3.1537_3.peg, SPAR120_RS05025, SPAR120_RS06500, SPAR120_RS06495, SPAR120_RS10240, SPAR120_RS09640, SPAR120_RS05470, SPAR120_RS04510, 760861.3.1555_13.peg